Folate Metabolism in an organism or community that the file does not name
Subsystem of JX_bin_19_pep (JianfengLiu1/Biohydrogen_GEMs_iMeta), a genome-scale metabolic model of an organism or community that the file does not name. It holds 4 reactions and 3 genes.
The model file names no subsystems; reactions are grouped by the subsystem or pathway that their identifiers have in BiGG, VMH, KEGG or MetaCyc, so a group may be only a fragment of its pathway.

1. Formate-tetrahydrofolate ligase, EC 6.3.4.3
   ATP + Formate + 5,6,7,8-Tetrahydrofolate => 10-Formyltetrahydrofolate + ADP + Phosphate  (cytosol)
   Genes: JX_bin_19_GM000848

2. Methenyltetrahydrofolate cyclohydrolase, EC 1.5.1.15, 3.5.4.9
   H2O + 5,10-Methenyltetrahydrofolate <=> 10-Formyltetrahydrofolate + H+  (cytosol)
   Genes: JX_bin_19_GM000847 or JX_bin_19_GM000848

3. Methylenetetrahydrofolate dehydrogenase (NADP), EC 1.5.1.5
   5,10-Methylenetetrahydrofolate + NADP+ <=> 5,10-Methenyltetrahydrofolate + NADPH  (cytosol)
   Genes: JX_bin_19_GM000847

4. 5 10 methylenetetrahydrofolatereductase  NADPH, EC 1.5.1.20
   2 H+ + 5,10-Methylenetetrahydrofolate + NADPH => 5-Methyltetrahydrofolate + NADP+  (cytosol)
   Genes: JX_bin_19_GM000268

Genes: JX_bin_19_GM000848, JX_bin_19_GM000847, JX_bin_19_GM000268